Pathway: Arginine and proline metabolism - Salmonella enterica subsp. enterica serovar Typhimurium DT104
KEGG pathway send00330
Organism: Salmonella enterica subsp. enterica serovar Typhimurium DT104 (Prokaryotes > Bacteria > Enterobacteria > Salmonella)
The steps and any description are KEGG's general ones. This genome's genes are matched to them by orthology.
Class: Metabolism > Amino acid metabolism

Arginine succinyltransferase pathway, arginine => glutamate (module M00879, complete in this genome):
(1) L-Arginine => N2-Succinyl-L-arginine. Succinyl-CoA + L-Arginine <=> CoA + N2-Succinyl-L-arginine (R00832, EC 2.3.1.109). Catalysed by arginine N-succinyltransferase: astA (DT104_12801).
(2) N2-Succinyl-L-arginine => N2-Succinyl-L-ornithine. N2-Succinyl-L-arginine + 2 H2O <=> N2-Succinyl-L-ornithine + CO2 + 2 Ammonia (R04189, EC 3.5.3.23). Catalysed by succinylarginine dihydrolase: astB (DT104_12821).
(3) N2-Succinyl-L-ornithine => N-Succinyl-L-glutamate 5-semialdehyde. N2-Succinyl-L-ornithine + 2-Oxoglutarate <=> N-Succinyl-L-glutamate 5-semialdehyde + L-Glutamate (R04217, EC 2.6.1.81). Catalysed by succinylornithine aminotransferase: astC (DT104_12791).
(4) N-Succinyl-L-glutamate 5-semialdehyde => N-Succinyl-L-glutamate. N-Succinyl-L-glutamate 5-semialdehyde + NAD+ + H2O <=> N-Succinyl-L-glutamate + NADH + H+ (R05049, EC 1.2.1.71). Catalysed by succinylglutamic semialdehyde dehydrogenase: astD (DT104_12811).
(5) N-Succinyl-L-glutamate => L-Glutamate. N-Succinyl-L-glutamate + H2O <=> L-Glutamate + Succinate (R00411, EC 3.5.1.96). Catalysed by succinylglutamate desuccinylase: astE (DT104_12831).

Proline biosynthesis, glutamate => proline (module M00015, complete in this genome):
(1) L-Glutamate => L-Glutamyl 5-phosphate. ATP + L-Glutamate <=> ADP + L-Glutamyl 5-phosphate (R00239, EC 2.7.2.11). Catalysed by glutamate 5-kinase: proB (DT104_03211).
(2) L-Glutamyl 5-phosphate => L-Glutamate 5-semialdehyde. L-Glutamate 5-semialdehyde + Orthophosphate + NADP+ <=> L-Glutamyl 5-phosphate + NADPH + H+ (R03313, EC 1.2.1.41). Catalysed by glutamate-5-semialdehyde dehydrogenase: proA (DT104_03221).
(3) L-Glutamate 5-semialdehyde <=> (S)-1-Pyrroline-5-carboxylate. L-Glutamate 5-semialdehyde <=> (S)-1-Pyrroline-5-carboxylate + H2O (R03314). Non-enzymatic.
(4) (S)-1-Pyrroline-5-carboxylate <=> L-Proline. L-Proline + NADP+ <=> (S)-1-Pyrroline-5-carboxylate + NADPH + H+ (R01251, EC 1.5.1.2). Catalysed by pyrroline-5-carboxylate reductase: proC (DT104_04301).

Proline degradation, proline => glutamate (module M00970, complete in this genome):
(1) L-Proline => (S)-1-Pyrroline-5-carboxylate. L-Proline + Quinone <=> (S)-1-Pyrroline-5-carboxylate + Hydroquinone (R01253, EC 1.5.5.2). Catalysed by RHH-type transcriptional regulator, proline utilization regulon repressor / proline dehydrogenase / delta 1-pyrroline-5-carboxylate dehydrogenase: putA (DT104_11041).
(2) (S)-1-Pyrroline-5-carboxylate <=> L-Glutamate 5-semialdehyde. L-Glutamate 5-semialdehyde <=> (S)-1-Pyrroline-5-carboxylate + H2O (R03314). Non-enzymatic.
(3) L-Glutamate 5-semialdehyde => L-Glutamate. L-Glutamate 5-semialdehyde + NADP+ + H2O <=> L-Glutamate + NADPH + H+ (R13148, EC 1.2.1.88). Catalysed by RHH-type transcriptional regulator, proline utilization regulon repressor / proline dehydrogenase / delta 1-pyrroline-5-carboxylate dehydrogenase: putA.

Polyamine biosynthesis, arginine => agmatine => putrescine => spermidine (module M00133, partly present):
(1) L-Arginine => Agmatine. L-Arginine <=> Agmatine + CO2 (R00566, EC 4.1.1.19). Catalysed by arginine decarboxylase: adi (DT104_42911); arginine decarboxylase: speA (DT104_30831).
(2) Agmatine => Putrescine. Agmatine + H2O <=> Putrescine + Urea (R01157, EC 3.5.3.11). Catalysed by agmatinase: speB (DT104_30751).
(3) New starting compound: S-Adenosyl-L-methionine => S-Adenosylmethioninamine. Reaction R00178. No gene is listed for this step.
(4) S-Adenosylmethioninamine + Putrescine => Spermidine. S-Adenosylmethioninamine + Putrescine <=> 5'-Methylthioadenosine + Spermidine (R01920, EC 2.5.1.16). Catalysed by spermidine synthase: speE (DT104_01711).

Further reactions:
* gamma-L-Glutamylputrescine => gamma-Glutamyl-gamma-aminobutyraldehyde. gamma-L-Glutamylputrescine + H2O + Oxygen <=> gamma-Glutamyl-gamma-aminobutyraldehyde + Ammonia + Hydrogen peroxide (R07415, EC 1.4.3.-). Catalysed by gamma-glutamylputrescine oxidase: ordL (DT104_31241).
* (S)-1-Pyrroline-5-carboxylate <=> L-Proline. L-Proline + NAD+ <=> (S)-1-Pyrroline-5-carboxylate + NADH + H+ (R01248, EC 1.5.1.2). Catalysed by pyrroline-5-carboxylate reductase: proC.
* L-Ornithine => Putrescine. L-Ornithine <=> Putrescine + CO2 (R00670, EC 4.1.1.17). Catalysed by ornithine decarboxylase: speF (DT104_07241), speC (DT104_31111).
* 4-Aminobutyraldehyde => 4-Aminobutanoate. 4-Aminobutyraldehyde + NAD+ + H2O <=> 4-Aminobutanoate + NADH + H+ (R02549, EC 1.2.1.19). Catalysed by aminobutyraldehyde dehydrogenase: DT104_15681.
* Putrescine => N-Acetylputrescine. Acetyl-CoA + Putrescine <=> CoA + N-Acetylputrescine (R01154, EC 2.3.1.57). Catalysed by diamine N-acetyltransferase: speG (DT104_14721).
* Putrescine => 4-Aminobutyraldehyde. Putrescine + 2-Oxoglutarate <=> 4-Aminobutyraldehyde + L-Glutamate (R01155, EC 2.6.1.82). Catalysed by putrescine aminotransferase: DT104_32141.
* Creatinine => N-Methylhydantoin. Creatinine + H2O <=> N-Methylhydantoin + Ammonia (R02922, EC 3.5.4.21). Catalysed by cytosine/creatinine deaminase: codA (DT104_33271).
* L-Glutamate 5-semialdehyde => L-Glutamate. L-Glutamate 5-semialdehyde + NAD+ + H2O <=> L-Glutamate + NADH + H+ (R00245, EC 1.2.1.88). Catalysed by RHH-type transcriptional regulator, proline utilization regulon repressor / proline dehydrogenase / delta 1-pyrroline-5-carboxylate dehydrogenase: putA.
* (S)-1-Pyrroline-5-carboxylate => L-Glutamate. (S)-1-Pyrroline-5-carboxylate + NAD+ + 2 H2O <=> L-Glutamate + NADH + H+ (R00707, EC 1.2.1.88). Catalysed by RHH-type transcriptional regulator, proline utilization regulon repressor / proline dehydrogenase / delta 1-pyrroline-5-carboxylate dehydrogenase: putA.
* L-1-Pyrroline-3-hydroxy-5-carboxylate => Hydroxyproline. Hydroxyproline + NAD+ <=> L-1-Pyrroline-3-hydroxy-5-carboxylate + NADH + H+ (R03291, EC 1.5.1.2). Catalysed by pyrroline-5-carboxylate reductase: proC.
* L-1-Pyrroline-3-hydroxy-5-carboxylate => Hydroxyproline. Hydroxyproline + NADP+ <=> L-1-Pyrroline-3-hydroxy-5-carboxylate + NADPH + H+ (R03293, EC 1.5.1.2). Catalysed by pyrroline-5-carboxylate reductase: proC.
* L-4-Hydroxyglutamate semialdehyde => L-erythro-4-Hydroxyglutamate. L-erythro-4-Hydroxyglutamate + NADH + H+ <=> L-4-Hydroxyglutamate semialdehyde + NAD+ + H2O (R05051, EC 1.2.1.88). Catalysed by RHH-type transcriptional regulator, proline utilization regulon repressor / proline dehydrogenase / delta 1-pyrroline-5-carboxylate dehydrogenase: putA.
* L-erythro-4-Hydroxyglutamate => (4R)-4-Hydroxy-2-oxoglutarate. L-erythro-4-Hydroxyglutamate + 2-Oxoglutarate <=> (4R)-4-Hydroxy-2-oxoglutarate + L-Glutamate (R05052, EC 2.6.1.1). Catalysed by aspartate aminotransferase: aspC (DT104_09721).
* L-1-Pyrroline-3-hydroxy-5-carboxylate => L-erythro-4-Hydroxyglutamate. L-1-Pyrroline-3-hydroxy-5-carboxylate + NAD+ + 2 H2O <=> L-erythro-4-Hydroxyglutamate + NADH + H+ (R04444, EC 1.2.1.88). Catalysed by RHH-type transcriptional regulator, proline utilization regulon repressor / proline dehydrogenase / delta 1-pyrroline-5-carboxylate dehydrogenase: putA.
* L-1-Pyrroline-3-hydroxy-5-carboxylate => L-erythro-4-Hydroxyglutamate. L-1-Pyrroline-3-hydroxy-5-carboxylate + NADP+ + 2 H2O <=> L-erythro-4-Hydroxyglutamate + NADPH + H+ (R04445, EC 1.2.1.88). Catalysed by RHH-type transcriptional regulator, proline utilization regulon repressor / proline dehydrogenase / delta 1-pyrroline-5-carboxylate dehydrogenase: putA.
* Peptide => L-Proline. Peptide + H2O <=> L-Proline + Peptide (R00135, EC 3.4.11.5). Catalysed by proline iminopeptidase: DT104_13571.

Modules complete in this genome:
* Proline biosynthesis, glutamate => proline (M00015)
* Arginine succinyltransferase pathway, arginine => glutamate (M00879)
* Proline degradation, proline => glutamate (M00970)
